# De Novo Triacylglycerol Biosynthesis TG(20:3(8Z,11Z,14Z)/20:5(5Z,8Z,11Z,14Z,17Z)/20:5(5Z,8Z,11Z,14Z,17Z)) (SMP0076732, PW077748)

Organism: Bos taurus
Category: Metabolite Pathway / Metabolic
Propagated by homology from SMP0035158

## Summary
A triglyceride (TG, triacylglycerol, TAG, or triacylglyceride) is an ester derived from glycerol and three fatty acids. Triglycerides are the main constituents of body fat in humans and other animals, as well as vegetable fat. They are also present in the blood to enable the bidirectional transference of adipose fat and blood glucose from the liver, and are a major component of human skin oils (Wikipedia). De novo biosynthesis of triglycerides is also known as the phosphatidic acid pathway, and it is mainly associated with the liver and adipose tissue. All membrane-localized enzymes are coloured dark green in the image. First, dihydroxyacetone phosphate (or glycerone phosphate) from glycolysis is used by the cytosolic enzyme glycerol-3-phosphate dehydrogenase [NAD(+)] to synthesize sn-glycerol 3-phosphate. Second, the mitochondrial outer membrane enzyme glycerol-3-phosphate acyltransferase esterifies an acyl-group to the sn-1 position of sn-glycerol 3-phosphate to form 1-acyl-sn-glycerol 3-phosphate (lysophosphatidic acid or LPA). The next three steps are localized to the endoplasmic reticulum membrane. The enzyme 1-acyl-sn-glycerol-3-phosphate acyltransferase converts LPA into phosphatidic acid (1,2-diacyl-sn-glycerol 3-phosphate) by esterifying an acyl-group to the sn-2 position of the glycerol backbone. Next, magnesium-dependent phosphatidate phosphatase catalyzes the conversion of phosphatidic acid into diacylglycerol. Last, the enzyme diacylglycerol O-acyltransferase synthesizes triacylglycerol from diacylglycerol and a fatty acyl-CoA.

## Steps
1. NADH + Dihydroxyacetone phosphate + Hydrogen Ion => NAD + Glycerol 3-phosphate; catalyst: Glycerol-3-phosphate dehydrogenase [NAD(+)], cytoplasmic (GPD1)
2. Dihomo-gamma-Linolenoyl-CoA + Glycerol 3-phosphate => Coenzyme A + LPA(20:3(8Z,11Z,14Z)/0:0); catalyst: Dihydroxyacetone phosphate acyltransferase (GNPAT)
3. Transport: LPA(20:3(8Z,11Z,14Z)/0:0) [Mitochondrial Outer Membrane] => LPA(20:3(8Z,11Z,14Z)/0:0) [Endoplasmic Reticulum Membrane]
4. Eicosapentaenoyl-CoA + LPA(20:3(8Z,11Z,14Z)/0:0) => Coenzyme A + PA(20:3(8Z,11Z,14Z)/20:5(5Z,8Z,11Z,14Z,17Z)); catalyst: 1-acyl-sn-glycerol-3-phosphate acyltransferase alpha (AGPAT1)
5. Water + PA(20:3(8Z,11Z,14Z)/20:5(5Z,8Z,11Z,14Z,17Z)) => DG(20:3(8Z,11Z,14Z)/20:5(5Z,8Z,11Z,14Z,17Z)/0:0) + Phosphate; catalyst: Lipin 1 (LPIN1)
6. DG(20:3(8Z,11Z,14Z)/20:5(5Z,8Z,11Z,14Z,17Z)/0:0) + Eicosapentaenoyl-CoA => Coenzyme A + TG(20:3(8Z,11Z,14Z)/20:5(5Z,8Z,11Z,14Z,17Z)/20:5(5Z,8Z,11Z,14Z,17Z)); catalyst: Diacylglycerol O-acyltransferase 1 (DGAT1)

## Linked pathways
Glycolysis via Dihydroxyacetone phosphate

## Proteins
Glycerol-3-phosphate dehydrogenase [NAD(+)], cytoplasmic (GPD1, Q5EA88); Dihydroxyacetone phosphate acyltransferase (GNPAT, A4IF87); Lipin 1 (LPIN1, E1BPE8); Diacylglycerol O-acyltransferase 1 (DGAT1, Q8MK44); 1-acyl-sn-glycerol-3-phosphate acyltransferase alpha (AGPAT1, Q95JH2)

## Metabolites
Coenzyme A; DG(20:3(8Z,11Z,14Z)/20:5(5Z,8Z,11Z,14Z,17Z)/0:0); Dihomo-gamma-Linolenoyl-CoA; Dihydroxyacetone phosphate; Eicosapentaenoyl-CoA; Glycerol 3-phosphate; Hydrogen Ion; LPA(20:3(8Z,11Z,14Z)/0:0); NAD; NADH; PA(20:3(8Z,11Z,14Z)/20:5(5Z,8Z,11Z,14Z,17Z)); Phosphate; TG(20:3(8Z,11Z,14Z)/20:5(5Z,8Z,11Z,14Z,17Z)/20:5(5Z,8Z,11Z,14Z,17Z)); Water

## References
PMID 8944226, PMID 16305752, PMID 11860120, PMID 19393038, PMID 11827942, PMID 12077321